A KEGG organism pathway
Organism: Nostoc sp. UHCC 0302 (Prokaryotes > Bacteria > Cyanobacteriota > Nostoc)
Projected from a reference pathway through KEGG orthologs, so not all of it need apply to this organism.
Only part of this genome's gene assignments is listed here.

## Reaction sequence 1 (genes listed for only part of it)
1) L-Glutamate => L-Glutamyl 5-phosphate. ATP + L-Glutamate <=> ADP + L-Glutamyl 5-phosphate (R00239, EC 2.7.2.11). Catalysed by glutamate 5-kinase: proB (WKK05_22050).
2) L-Glutamyl 5-phosphate => L-Glutamate 5-semialdehyde. Reaction R03313.
3) L-Glutamate 5-semialdehyde <=> (S)-1-Pyrroline-5-carboxylate. L-Glutamate 5-semialdehyde <=> (S)-1-Pyrroline-5-carboxylate + H2O (R03314). Non-enzymatic.
4) (S)-1-Pyrroline-5-carboxylate <=> L-Proline. L-Proline + NADP+ <=> (S)-1-Pyrroline-5-carboxylate + NADPH + H+ (R01251, EC 1.5.1.2). Catalysed by pyrroline-5-carboxylate reductase: proC (WKK05_22795).

## Further reactions
- L-Arginine => Agmatine. L-Arginine <=> Agmatine + CO2 (R00566, EC 4.1.1.19). Catalysed by arginine decarboxylase: speA (WKK05_34310).
- (S)-1-Pyrroline-5-carboxylate <=> L-Proline. L-Proline + NAD+ <=> (S)-1-Pyrroline-5-carboxylate + NADH + H+ (R01248, EC 1.5.1.2). Catalysed by pyrroline-5-carboxylate reductase: proC.
- Creatinine <=> Creatine. Creatinine + H2O <=> Creatine (R01884, EC 3.5.2.10). Catalysed by creatinine amidohydrolase: WKK05_10230.
- L-1-Pyrroline-3-hydroxy-5-carboxylate => Hydroxyproline. Hydroxyproline + NAD+ <=> L-1-Pyrroline-3-hydroxy-5-carboxylate + NADH + H+ (R03291, EC 1.5.1.2). Catalysed by pyrroline-5-carboxylate reductase: proC.
- L-1-Pyrroline-3-hydroxy-5-carboxylate => Hydroxyproline. Hydroxyproline + NADP+ <=> L-1-Pyrroline-3-hydroxy-5-carboxylate + NADPH + H+ (R03293, EC 1.5.1.2). Catalysed by pyrroline-5-carboxylate reductase: proC.
- Peptide => L-Proline. Peptide + H2O <=> L-Proline + Peptide (R00135, EC 3.4.11.5). Catalysed by proline iminopeptidase: pip (WKK05_06585).

Name of this pathway: Arginine and proline metabolism - Nostoc sp. UHCC 0302
KEGG pathway nosz00330
Class: Metabolism > Amino acid metabolism
